Cardiolipin Biosynthesis CL(20:2(11Z,14Z)/20:4(5Z,8Z,11Z,14Z)/16:0/22:5(7Z,10Z,13Z,16Z,19Z)) (PW341453)

Organism: Mus musculus
Category: Metabolic
Propagated by homology from PW251900

Description
Cardiolipin (CL) is an important component of the inner mitochondrial membrane where it constitutes about 20% of the total lipid composition. It is essential for the optimal function of numerous enzymes that are involved in mitochondrial energy metabolism (Wikipedia). Cardiolipin biosynthesis occurs mainly in the mitochondria, but there also exists an alternative synthesis route for CDP-diacylglycerol that takes place in the endoplasmic reticulum. This second route may supplement this pathway. All membrane-localized enzymes are coloured dark green in the image. First, dihydroxyacetone phosphate (or glycerone phosphate) from glycolysis is used by the cytosolic enzyme glycerol-3-phosphate dehydrogenase [NAD(+)] to synthesize sn-glycerol 3-phosphate. Second, the mitochondrial outer membrane enzyme glycerol-3-phosphate acyltransferase esterifies an acyl-group to the sn-1 position of sn-glycerol 3-phosphate to form 1-acyl-sn-glycerol 3-phosphate (lysophosphatidic acid or LPA). Third, the enzyme 1-acyl-sn-glycerol-3-phosphate acyltransferase converts LPA into phosphatidic acid (PA or 1,2-diacyl-sn-glycerol 3-phosphate) by esterifying an acyl-group to the sn-2 position of the glycerol backbone. PA is then transferred to the inner mitochondrial membrane to continue cardiolipin synthesis. Fourth, magnesium-dependent phosphatidate cytidylyltransferase catalyzes the conversion of PA into CDP-diacylglycerol. Fifth, CDP-diacylglycerol--glycerol-3-phosphate 3-phosphatidyltransferase synthesizes phosphatidylglycerophosphate (PGP). Sixth, phosphatidylglycerophosphatase and protein-tyrosine phosphatase dephosphorylates PGP to form phosphatidylglycerol (PG). Last, cardiolipin synthase catalyzes the synthesis of cardiolipin by transferring a phosphatidyl group from a second CDP-diacylglycerol to PG. It requires a divalent metal cation cofactor.

Proteins
Glycerol-3-phosphate dehydrogenase [NAD(+)], cytoplasmic (Gpd1, P13707); Glycerol-3-phosphate dehydrogenase [NAD(+)], cytoplasmic (Gpd1, Q5DTS5); 1-Acyl-sn-glycerol-3-phosphate acyltransferase epsilon (Agpat5, Q9D1E8); 1-acyl-sn-glycerol-3-phosphate acyltransferase epsilon (Agpat5, Q8CGN6); Phosphatidate cytidylyltransferase 2 (Cds2, Q99L43); Phosphatidate cytidylyltransferase 2 (Cds2, Q6NSU1); CDP-diacylglycerol--glycerol-3-phosphate 3-phosphatidyltransferase, mitochondrial (Pgs1, Q8BHF7); CDP-diacylglycerol--glycerol-3-phosphate 3-phosphatidyltransferase, mitochondrial (Pgs1, Q8R4R7); Phosphatidylglycerophosphatase and protein-tyrosine phosphatase 1 (Ptpmt1, Q66GT5); Phosphatidylglycerophosphatase and protein-tyrosine phosphatase 1 (Ptpmt1, Q9D622); Glycerol-3-phosphate acyltransferase; Cardiolipin synthase

Genes in the diagram
Gpam, Crls1

Metabolites
Arachidonyl-CoA; CDP-DG(16:0/22:5(7Z,10Z,13Z,16Z,19Z)); Coenzyme A; Cytidine monophosphate; Cytidine triphosphate; Dihydroxyacetone phosphate; Eicosadienoyl-CoA; Glycerol 3-phosphate; Hydrogen Ion; LysoPA(20:2(11Z,14Z)/0:0); NAD; NADH; PA(20:2(11Z,14Z)/20:4(5Z,8Z,11Z,14Z)); PG(16:0/16:0); Phosphate; Pyrophosphate; Water

Reactions among these elements
1. Dihydroxyacetone phosphate + NADH => Glycerol 3-phosphate + NAD; catalysed by Glycerol-3-phosphate dehydrogenase [NAD(+)], cytoplasmic (Gpd1)
2. Eicosadienoyl-CoA + Glycerol 3-phosphate => Coenzyme A + LysoPA(20:2(11Z,14Z)/0:0); catalysed by Glycerol-3-phosphate acyltransferase (Gpam)
3. LysoPA(20:2(11Z,14Z)/0:0) + Arachidonyl-CoA => Coenzyme A + PA(20:2(11Z,14Z)/20:4(5Z,8Z,11Z,14Z)); catalysed by 1-Acyl-sn-glycerol-3-phosphate acyltransferase epsilon